Pathway: Metabolic pathways - Elizabethkingia miricola (part 3 of 6)
KEGG pathway elb01100
Organism: Elizabethkingia miricola (Prokaryotes > Bacteria > Bacteroidota > Elizabethkingia)
Projected from a reference pathway through KEGG orthologs, so not all of it need apply to this organism.

## Lysine biosynthesis, succinyl-DAP pathway, aspartate => lysine (module M00016, partly present)
Step 8: LL-2,6-Diaminoheptanedioate <=> meso-2,6-Diaminoheptanedioate (R02735, EC 5.1.1.7). Catalysed by diaminopimelate epimerase: dapF (VO54_00073).
Step 9: meso-2,6-Diaminoheptanedioate <=> L-Lysine. meso-2,6-Diaminoheptanedioate <=> L-Lysine + CO2 (R00451, EC 4.1.1.20). Catalysed by diaminopimelate decarboxylase: lysA (VO54_02489).

## Methionine biosynthesis, aspartate => homoserine => methionine (module M00017, partly present)
Step 1: L-Aspartate <=> 4-Phospho-L-aspartate. Reaction R00480 (lysC_1, lysC_2, thrA_1, thrA_2), as in step 1 of module M00018.
Step 2: 4-Phospho-L-aspartate <=> L-Aspartate 4-semialdehyde. Reaction R02291 (asd_1), as in step 2 of module M00018.
Step 3: L-Aspartate 4-semialdehyde <=> L-Homoserine. Reaction R01773 (thrA_1, thrA_2), as in step 3 of module M00018. Alternatively: Reaction R01775 (thrA_1, thrA_2), as in step 3 of module M00018.
Step 4: L-Homoserine <=> O-Succinyl-L-homoserine. Succinyl-CoA + L-Homoserine <=> CoA + O-Succinyl-L-homoserine (R01777, EC 2.3.1.46). Catalysed by homoserine O-acetyltransferase/O-succinyltransferase: metX (VO54_03041).
Step 5: O-Succinyl-L-homoserine <=> L-Cystathionine. Reaction R03260. No gene is listed for this step.
Step 6: From the product of step 3: L-Homoserine <=> O-Phospho-L-homoserine. Reaction R01771 (thrB_1), as in step 4 of module M00018.
Step 7: O-Phospho-L-homoserine <=> L-Cystathionine. Reaction R13363. No gene is listed for this step.
Step 8: L-Cystathionine <=> L-Homocysteine. L-Cystathionine + H2O <=> L-Homocysteine + Ammonia + Pyruvate (R01286, EC 4.4.1.13). Catalysed by cysteine-S-conjugate beta-lyase: metC (VO54_01304).
Step 9: L-Homocysteine <=> L-Methionine. 5-Methyltetrahydrofolate + L-Homocysteine <=> Tetrahydrofolate + L-Methionine (R00946, EC 2.1.1.13). Catalysed by 5-methyltetrahydrofolate--homocysteine methyltransferase: metH_1 (VO54_03045), metH_2 (VO54_03047). Alternatively: 5-Methyltetrahydropteroyltri-L-glutamate + L-Homocysteine <=> Tetrahydropteroyltri-L-glutamate + L-Methionine (R04405, EC 2.1.1.14). Catalysed by 5-methyltetrahydropteroyltriglutamate--homocysteine methyltransferase: metE (VO54_01616).

## Riboflavin biosynthesis, plants and bacteria, GTP => riboflavin/FMN/FAD (module M00125, partly present)
Step 1: GTP <=> 2,5-Diamino-6-(5-phospho-D-ribosylamino)pyrimidin-4(3H)-one. GTP + 4 H2O <=> Formate + 2,5-Diamino-6-(5-phospho-D-ribosylamino)pyrimidin-4(3H)-one + 2 Orthophosphate (R00425, EC 3.5.4.25). Catalysed by GTP cyclohydrolase II: ribA (VO54_03148); 3,4-dihydroxy 2-butanone 4-phosphate synthase / GTP cyclohydrolase II: ribBA (VO54_02148).
Step 2: 2,5-Diamino-6-(5-phospho-D-ribosylamino)pyrimidin-4(3H)-one <=> 5-Amino-6-(5'-phosphoribosylamino)uracil. 2,5-Diamino-6-(5-phospho-D-ribosylamino)pyrimidin-4(3H)-one + H2O <=> 5-Amino-6-(5'-phosphoribosylamino)uracil + Ammonia (R03459, EC 3.5.4.26). Catalysed by diaminohydroxyphosphoribosylaminopyrimidine deaminase / 5-amino-6-(5-phosphoribosylamino)uracil reductase: ribD (VO54_03562).
Step 3: 5-Amino-6-(5'-phosphoribosylamino)uracil <=> 5-Amino-6-(5'-phospho-D-ribitylamino)uracil. 5-Amino-6-(5'-phospho-D-ribitylamino)uracil + NADP+ <=> 5-Amino-6-(5'-phosphoribosylamino)uracil + NADPH + H+ (R03458, EC 1.1.1.193). Catalysed by diaminohydroxyphosphoribosylaminopyrimidine deaminase / 5-amino-6-(5-phosphoribosylamino)uracil reductase: ribD.
Step 4: 5-Amino-6-(5'-phospho-D-ribitylamino)uracil <=> 5-Amino-6-(1-D-ribitylamino)uracil. Reaction R07280. No gene is listed for this step.
Step 5: New starting compound: D-Ribulose 5-phosphate <=> L-3,4-Dihydroxybutan-2-one 4-phosphate. D-Ribulose 5-phosphate <=> L-3,4-Dihydroxybutan-2-one 4-phosphate + Formate (R07281, EC 4.1.99.12). Catalysed by 3,4-dihydroxy 2-butanone 4-phosphate synthase: ribB (VO54_02095); 3,4-dihydroxy 2-butanone 4-phosphate synthase / GTP cyclohydrolase II: ribBA.
Step 6: 5-Amino-6-(1-D-ribitylamino)uracil + L-3,4-Dihydroxybutan-2-one 4-phosphate <=> 6,7-Dimethyl-8-(D-ribityl)lumazine. 5-Amino-6-(1-D-ribitylamino)uracil + L-3,4-Dihydroxybutan-2-one 4-phosphate <=> 6,7-Dimethyl-8-(D-ribityl)lumazine + 2 H2O + Orthophosphate (R04457, EC 2.5.1.78). Catalysed by 6,7-dimethyl-8-ribityllumazine synthase: ribH (VO54_02447).
Step 7: 6,7-Dimethyl-8-(D-ribityl)lumazine <=> Riboflavin. 2 6,7-Dimethyl-8-(D-ribityl)lumazine <=> Riboflavin + 5-Amino-6-(1-D-ribitylamino)uracil (R00066, EC 2.5.1.9). Catalysed by riboflavin synthase: ribE (VO54_02326).
Step 8: Riboflavin <=> FMN. ATP + Riboflavin <=> ADP + FMN (R00549, EC 2.7.1.26). Catalysed by riboflavin kinase / FMN adenylyltransferase: ribF (VO54_00095).
Step 9: FMN <=> FAD. ATP + FMN <=> Diphosphate + FAD (R00161, EC 2.7.7.2). Catalysed by riboflavin kinase / FMN adenylyltransferase: ribF.

## KDO2-lipid A biosynthesis, Raetz pathway, LpxL-LpxM type (module M00060, partly present)
Step 1: UDP-N-acetyl-alpha-D-glucosamine <=> UDP-3-O-(3-hydroxytetradecanoyl)-N-acetylglucosamine. (3R)-3-Hydroxytetradecanoyl-[acyl-carrier protein] + UDP-N-acetyl-alpha-D-glucosamine <=> Acyl-carrier protein + UDP-3-O-(3-hydroxytetradecanoyl)-N-acetylglucosamine (R04567, EC 2.3.1.129). Catalysed by UDP-N-acetylglucosamine acyltransferase: lpxA (VO54_03795).
Step 2: UDP-3-O-(3-hydroxytetradecanoyl)-N-acetylglucosamine <=> UDP-3-O-(3-hydroxytetradecanoyl)-D-glucosamine. UDP-3-O-(3-hydroxytetradecanoyl)-N-acetylglucosamine + H2O <=> UDP-3-O-(3-hydroxytetradecanoyl)-D-glucosamine + Acetate (R04587, EC 3.5.1.108). Catalysed by UDP-3-O-[3-hydroxymyristoyl] N-acetylglucosamine deacetylase / 3-hydroxyacyl-[acyl-carrier-protein] dehydratase: lpxC.
Step 3: UDP-3-O-(3-hydroxytetradecanoyl)-D-glucosamine <=> UDP-2,3-bis(3-hydroxytetradecanoyl)glucosamine. UDP-3-O-(3-hydroxytetradecanoyl)-D-glucosamine + (3R)-3-Hydroxytetradecanoyl-[acyl-carrier protein] <=> UDP-2,3-bis(3-hydroxytetradecanoyl)glucosamine + Acyl-carrier protein (R04550, EC 2.3.1.191). Catalysed by UDP-3-O-[3-hydroxymyristoyl] glucosamine N-acyltransferase: lpxD_1 (VO54_03793), lpxD_2 (VO54_03797).
Step 4: UDP-2,3-bis(3-hydroxytetradecanoyl)glucosamine <=> Lipid X. UDP-2,3-bis(3-hydroxytetradecanoyl)glucosamine + H2O <=> UMP + Lipid X (R04549, EC 3.6.1.54). Catalysed by UDP-2,3-diacylglucosamine hydrolase: lpxH_1 (VO54_01952).
Step 5: UDP-2,3-bis(3-hydroxytetradecanoyl)glucosamine + Lipid X <=> Lipid A disaccharide. UDP-2,3-bis(3-hydroxytetradecanoyl)glucosamine + Lipid X <=> UDP + Lipid A disaccharide (R04606, EC 2.4.1.182). Catalysed by lipid-A-disaccharide synthase: lpxB (VO54_02279).
Step 6: Lipid A disaccharide <=> 2,3,2'3'-Tetrakis(3-hydroxytetradecanoyl)-D-glucosaminyl-1,6-beta-D-glucosamine 1,4'-bisphosphate. ATP + Lipid A disaccharide <=> ADP + 2,3,2'3'-Tetrakis(3-hydroxytetradecanoyl)-D-glucosaminyl-1,6-beta-D-glucosamine 1,4'-bisphosphate (R04657, EC 2.7.1.130). Catalysed by tetraacyldisaccharide 4'-kinase: lpxK (VO54_02219).
Step 7: 2,3,2'3'-Tetrakis(3-hydroxytetradecanoyl)-D-glucosaminyl-1,6-beta-D-glucosamine 1,4'-bisphosphate <=> 3-Deoxy-D-manno-octulosonyl-lipid IV(A). 2,3,2'3'-Tetrakis(3-hydroxytetradecanoyl)-D-glucosaminyl-1,6-beta-D-glucosamine 1,4'-bisphosphate + CMP-3-deoxy-D-manno-octulosonate <=> 3-Deoxy-D-manno-octulosonyl-lipid IV(A) + CMP (R04658, EC 2.4.99.12). Catalysed by 3-deoxy-D-manno-octulosonic-acid transferase: waaA (VO54_02312).
Step 8: 3-Deoxy-D-manno-octulosonyl-lipid IV(A) <=> KDO2-lipid IVA. 3-Deoxy-D-manno-octulosonyl-lipid IV(A) + CMP-3-deoxy-D-manno-octulosonate <=> KDO2-lipid IVA + CMP (R05074, EC 2.4.99.13). Catalysed by 3-deoxy-D-manno-octulosonic-acid transferase: waaA.
Step 9: KDO2-lipid IVA <=> Lauroyl-KDO2-lipid IV(A). Reaction R05146. No gene is listed for this step.
Step 10: Lauroyl-KDO2-lipid IV(A) <=> KDO2-lipid A. Reaction R05075. No gene is listed for this step.

## Menaquinone biosynthesis, chorismate (+ polyprenyl-PP) => menaquinol (module M00116, partly present)
Step 1: Chorismate <=> Isochorismate (R01717, EC 5.4.4.2). Catalysed by isochorismate synthase: entC (VO54_03443).
Step 2: Isochorismate <=> 2-Succinyl-5-enolpyruvyl-6-hydroxy-3-cyclohexene-1-carboxylate. Isochorismate + 2-Oxoglutarate <=> 2-Succinyl-5-enolpyruvyl-6-hydroxy-3-cyclohexene-1-carboxylate + CO2 (R08165, EC 2.2.1.9). Catalysed by 2-succinyl-5-enolpyruvyl-6-hydroxy-3-cyclohexene-1-carboxylate synthase: menD (VO54_02570).
Step 3: 2-Succinyl-5-enolpyruvyl-6-hydroxy-3-cyclohexene-1-carboxylate <=> (1R,6R)-6-Hydroxy-2-succinylcyclohexa-2,4-diene-1-carboxylate. Reaction R08166. No gene is listed for this step.
Step 4: (1R,6R)-6-Hydroxy-2-succinylcyclohexa-2,4-diene-1-carboxylate <=> 2-Succinylbenzoate. 2-Succinylbenzoate + H2O <=> (1R,6R)-6-Hydroxy-2-succinylcyclohexa-2,4-diene-1-carboxylate (R04031, EC 4.2.1.113). Catalysed by o-succinylbenzoate synthase: ykfB (VO54_03506).
Step 5: 2-Succinylbenzoate <=> 2-Succinylbenzoyl-CoA. ATP + 2-Succinylbenzoate + CoA <=> AMP + Diphosphate + 2-Succinylbenzoyl-CoA (R04030, EC 6.2.1.26). Catalysed by o-succinylbenzoate---CoA ligase: VO54_02035.
Step 6: 2-Succinylbenzoyl-CoA <=> 1,4-Dihydroxy-2-naphthoyl-CoA. 2-Succinylbenzoyl-CoA <=> 1,4-Dihydroxy-2-naphthoyl-CoA + H2O (R07263, EC 4.1.3.36). Catalysed by naphthoate synthase: menB (VO54_00080).
Step 7: 1,4-Dihydroxy-2-naphthoyl-CoA <=> 1,4-Dihydroxy-2-naphthoate. 1,4-Dihydroxy-2-naphthoyl-CoA + H2O <=> 1,4-Dihydroxy-2-naphthoate + CoA (R07262, EC 3.1.2.28). Catalysed by 1,4-dihydroxy-2-naphthoyl-CoA hydrolase: ydiI (VO54_03444).
Step 8: 1,4-Dihydroxy-2-naphthoate + all-trans-Polyprenyl diphosphate <=> Demethylmenaquinol. all-trans-Polyprenyl diphosphate + 1,4-Dihydroxy-2-naphthoate <=> Demethylmenaquinol + Diphosphate + CO2 (R10757, EC 2.5.1.74). Catalysed by 1,4-dihydroxy-2-naphthoate polyprenyltransferase: menA (VO54_00081).
Step 9: Demethylmenaquinol <=> Menaquinol. Demethylmenaquinol + S-Adenosyl-L-methionine <=> Menaquinol + S-Adenosyl-L-homocysteine (R09736, EC 2.1.1.163). Catalysed by demethylmenaquinone methyltransferase / 2-methoxy-6-polyprenyl-1,4-benzoquinol methylase: ubiE_1 (VO54_01155).

## Phenylacetate degradation, phenylaxetate => acetyl-CoA/succinyl-CoA (module M00878, partly present)
Step 1: Phenylacetic acid <=> Phenylacetyl-CoA. Reaction R02539. No gene is listed for this step.
Step 2: Phenylacetyl-CoA <=> 2-(1,2-Epoxy-1,2-dihydrophenyl)acetyl-CoA. Phenylacetyl-CoA + Oxygen + NADPH + H+ <=> 2-(1,2-Epoxy-1,2-dihydrophenyl)acetyl-CoA + H2O + NADP+ (R09838, EC 1.14.13.149). Catalysed by ring-1,2-phenylacetyl-CoA epoxidase subunit PaaA: paaA (VO54_03173); ring-1,2-phenylacetyl-CoA epoxidase subunit PaaB: paaB (VO54_03174); ring-1,2-phenylacetyl-CoA epoxidase subunit PaaC: paaC (VO54_03175); ring-1,2-phenylacetyl-CoA epoxidase subunit PaaD: paaD_2 (VO54_03177); ring-1,2-phenylacetyl-CoA epoxidase subunit PaaE: paaE_1 (VO54_00462), paaE_2 (VO54_03170).
Step 3: 2-(1,2-Epoxy-1,2-dihydrophenyl)acetyl-CoA <=> 2-Oxepin-2(3H)-ylideneacetyl-CoA (R09837, EC 5.3.3.18). Catalysed by 2-(1,2-epoxy-1,2-dihydrophenyl)acetyl-CoA isomerase: paaG_1 (VO54_03178).
Step 4: 2-Oxepin-2(3H)-ylideneacetyl-CoA <=> 3-Oxo-5,6-dehydrosuberyl-CoA semialdehyde. 2-Oxepin-2(3H)-ylideneacetyl-CoA + H2O <=> 3-Oxo-5,6-dehydrosuberyl-CoA semialdehyde (R09836, EC 3.3.2.12). Catalysed by oxepin-CoA hydrolase / 3-oxo-5,6-dehydrosuberyl-CoA semialdehyde dehydrogenase: paaZ (VO54_03184).
Step 5: 3-Oxo-5,6-dehydrosuberyl-CoA semialdehyde <=> 3-Oxo-5,6-dehydrosuberyl-CoA. 3-Oxo-5,6-dehydrosuberyl-CoA semialdehyde + NADP+ + H2O <=> 3-Oxo-5,6-dehydrosuberyl-CoA + NADPH + H+ (R09820, EC 1.2.1.91). Catalysed by oxepin-CoA hydrolase / 3-oxo-5,6-dehydrosuberyl-CoA semialdehyde dehydrogenase: paaZ.
Step 6: 3-Oxo-5,6-dehydrosuberyl-CoA <=> 5-Carboxy-2-pentenoyl-CoA. 3-Oxo-5,6-dehydrosuberyl-CoA + CoA <=> 5-Carboxy-2-pentenoyl-CoA + Acetyl-CoA (R09839, EC 2.3.1.223). Catalysed by 2-(1,2-epoxy-1,2-dihydrophenyl)acetyl-CoA isomerase: paaG_1.
Step 7: 5-Carboxy-2-pentenoyl-CoA <=> (3S)-3-Hydroxyadipyl-CoA. Reaction R06942. No gene is listed for this step.
Step 8: (3S)-3-Hydroxyadipyl-CoA <=> 3-Oxoadipyl-CoA. (3S)-3-Hydroxyadipyl-CoA + NAD+ <=> 3-Oxoadipyl-CoA + NADH + H+ (R06941, EC 1.1.1.157, 1.1.1.35). Catalysed by 3-hydroxyacyl-CoA dehydrogenase: mmgB_2 (VO54_01782); 3-hydroxybutyryl-CoA dehydrogenase: mmgB_2 (VO54_01782), mmgB_1 (VO54_01171), paaH (VO54_03179).
Step 9: 3-Oxoadipyl-CoA <=> Succinyl-CoA. Succinyl-CoA + Acetyl-CoA <=> CoA + 3-Oxoadipyl-CoA (R00829, EC 2.3.1.16). Catalysed by acetyl-CoA acyltransferase: fadA (VO54_00469).

## Thiamine biosynthesis, prokaryotes, AIR (+ DXP/tyrosine) => TMP/TPP (module M00127, partly present)
Step 1: Sulfur-carrier protein <=> Adenylyl-[sulfur-carrier protein]. Reaction R07459. No gene is listed for this step.
Step 2: Adenylyl-[sulfur-carrier protein] <=> Thiocarboxy-[sulfur-carrier protein]. Reaction R07461. No gene is listed for this step.
Step 3: New starting compound: L-Tyrosine <=> Iminoglycine. L-Tyrosine + S-Adenosyl-L-methionine + Reduced acceptor <=> Iminoglycine + 4-Cresol + 5'-Deoxyadenosine + L-Methionine + Acceptor (R10246, EC 4.1.99.19). Catalysed by 2-iminoacetate synthase: thiH (VO54_03810).
Step 4: 1-Deoxy-D-xylulose 5-phosphate + Iminoglycine + Thiocarboxy-[sulfur-carrier protein] <=> 2-[(2R,5Z)-2-Carboxy-4-methylthiazol-5(2H)-ylidene]ethyl phosphate. 1-Deoxy-D-xylulose 5-phosphate + Iminoglycine + Thiocarboxy-[sulfur-carrier protein] <=> 2-[(2R,5Z)-2-Carboxy-4-methylthiazol-5(2H)-ylidene]ethyl phosphate + Sulfur-carrier protein + 2 H2O (R10247, EC 2.8.1.10). Catalysed by thiazole synthase: thiG (VO54_03809).
Step 5: 2-[(2R,5Z)-2-Carboxy-4-methylthiazol-5(2H)-ylidene]ethyl phosphate <=> 2-(2-Carboxy-4-methylthiazol-5-yl)ethyl phosphate. Reaction R09977. No gene is listed for this step.
Step 6: New starting compound: Aminoimidazole ribotide <=> 4-Amino-2-methyl-5-(phosphooxymethyl)pyrimidine. Aminoimidazole ribotide + S-Adenosyl-L-methionine <=> 4-Amino-2-methyl-5-(phosphooxymethyl)pyrimidine + 5'-Deoxyadenosine + L-Methionine + Formate + CO (R03472, EC 4.1.99.17). Catalysed by phosphomethylpyrimidine synthase: thiC (VO54_03806).
Step 7: 4-Amino-2-methyl-5-(phosphooxymethyl)pyrimidine <=> 4-Amino-5-hydroxymethyl-2-methylpyrimidine diphosphate. Reaction R04509 (thiD), as in step 3 of module M00899.
Step 8: 4-Amino-5-hydroxymethyl-2-methylpyrimidine diphosphate + 2-(2-Carboxy-4-methylthiazol-5-yl)ethyl phosphate <=> Thiamin monophosphate. 4-Amino-5-hydroxymethyl-2-methylpyrimidine diphosphate + 2-(2-Carboxy-4-methylthiazol-5-yl)ethyl phosphate <=> Thiamin monophosphate + Diphosphate + CO2 (R10712, EC 2.5.1.3). Catalysed by thiamine-phosphate pyrophosphorylase: thiE_1, thiE_2, thiE_3.
Step 9: Thiamin monophosphate <=> Thiamin diphosphate. ATP + Thiamin monophosphate <=> ADP + Thiamin diphosphate (R00617, EC 2.7.4.16). Catalysed by thiamine-monophosphate kinase: thiL (VO54_02461).

## Arginine biosynthesis, glutamate => acetylcitrulline => arginine (module M00845, partly present)
Step 1: L-Glutamate <=> N-Acetyl-L-glutamate. Reaction R00259. No gene is listed for this step.
Step 2: N-Acetyl-L-glutamate <=> N-Acetyl-L-glutamate 5-phosphate. ATP + N-Acetyl-L-glutamate <=> ADP + N-Acetyl-L-glutamate 5-phosphate (R02649, EC 2.7.2.8). Catalysed by acetylglutamate kinase: argB (VO54_02835).
Step 3: N-Acetyl-L-glutamate 5-phosphate <=> N-Acetyl-L-glutamate 5-semialdehyde. N-Acetyl-L-glutamate 5-semialdehyde + Orthophosphate + NADP+ <=> N-Acetyl-L-glutamate 5-phosphate + NADPH + H+ (R03443, EC 1.2.1.38). Catalysed by N-acetyl-gamma-glutamyl-phosphate reductase: argC (VO54_02832).
Step 4: N-Acetyl-L-glutamate 5-semialdehyde <=> N-Acetylornithine. N-Acetylornithine + 2-Oxoglutarate <=> N-Acetyl-L-glutamate 5-semialdehyde + L-Glutamate (R02283, EC 2.6.1.11). Catalysed by acetylornithine/N-succinyldiaminopimelate aminotransferase: argD_1, argD_2.
Step 5: N-Acetylornithine + Carbamoyl phosphate <=> N-Acetyl-L-citrulline. Reaction R07245. No gene is listed for this step.
Step 6: N-Acetyl-L-citrulline <=> L-Citrulline. N-Acetyl-L-citrulline + H2O <=> Acetate + L-Citrulline (R09107, EC 3.5.1.16). Catalysed by acetylornithine deacetylase: dapE_3 (VO54_02836).
Step 7: L-Citrulline + L-Aspartate <=> N-(L-Arginino)succinate. ATP + L-Citrulline + L-Aspartate <=> AMP + Diphosphate + N-(L-Arginino)succinate (R01954, EC 6.3.4.5). Catalysed by argininosuccinate synthase: argG (VO54_02831).
Step 8: N-(L-Arginino)succinate <=> L-Arginine + Fumarate. N-(L-Arginino)succinate <=> Fumarate + L-Arginine (R01086, EC 4.3.2.1). Catalysed by argininosuccinate lyase: argH (VO54_02837).

## PreQ1 biosynthesis, GTP => 7-Aminomethyl-7-deazaguanine (module M00988, partly present)
Step 1: GTP <=> Formamidopyrimidine nucleoside triphosphate. Reaction R00428 (folE), as in step 1 of module M00126.
Step 2: Formamidopyrimidine nucleoside triphosphate <=> 2,5-Diaminopyrimidine nucleoside triphosphate. Reaction R05046 (folE), as in step 2 of module M00126.
Step 3: 2,5-Diaminopyrimidine nucleoside triphosphate <=> 2,5-Diamino-6-(5'-triphosphoryl-3',4'-trihydroxy-2'-oxopentyl)-amino-4-oxopyrimidine. Reaction R05048 (folE), as in step 3 of module M00126.
Step 4: 2,5-Diamino-6-(5'-triphosphoryl-3',4'-trihydroxy-2'-oxopentyl)-amino-4-oxopyrimidine <=> 7,8-Dihydroneopterin 3'-triphosphate. Reaction R04639 (folE), as in step 4 of module M00126.
Step 5: 7,8-Dihydroneopterin 3'-triphosphate <=> 6-Carboxy-5,6,7,8-tetrahydropterin. 7,8-Dihydroneopterin 3'-triphosphate + H2O <=> 6-Carboxy-5,6,7,8-tetrahydropterin + Acetaldehyde + Triphosphate (R09959, EC 4.1.2.50). Catalysed by 6-pyruvoyltetrahydropterin/6-carboxytetrahydropterin synthase: VO54_01951.
Step 6: 6-Carboxy-5,6,7,8-tetrahydropterin <=> 7-Carboxy-7-carbaguanine. 6-Carboxy-5,6,7,8-tetrahydropterin <=> 7-Carboxy-7-carbaguanine + Ammonia (R10002, EC 4.3.99.3). Catalysed by 7-carboxy-7-deazaguanine synthase: queE (VO54_02805).
Step 7: 7-Carboxy-7-carbaguanine <=> 7-Cyano-7-carbaguanine. Reaction R09978. No gene is listed for this step.
Step 8: 7-Cyano-7-carbaguanine <=> 7-Aminomethyl-7-carbaguanine. Reaction R07605. No gene is listed for this step.

## Shikimate pathway, phosphoenolpyruvate + erythrose-4P => chorismate (module M00022, partly present)
Step 1: Phosphoenolpyruvate + D-Erythrose 4-phosphate <=> 2-Dehydro-3-deoxy-D-arabino-heptonate 7-phosphate. Reaction R01826. No gene is listed for this step.
Step 2: 2-Dehydro-3-deoxy-D-arabino-heptonate 7-phosphate <=> 3-Dehydroquinate. 2-Dehydro-3-deoxy-D-arabino-heptonate 7-phosphate <=> 3-Dehydroquinate + Orthophosphate (R03083, EC 4.2.3.4). Catalysed by 3-dehydroquinate synthase: aroB (VO54_00303).
Step 3: 3-Dehydroquinate <=> 3-Dehydroshikimate. 3-Dehydroquinate <=> 3-Dehydroshikimate + H2O (R03084, EC 4.2.1.10). Catalysed by 3-dehydroquinate dehydratase II: aroQ (VO54_02927).
Step 4: 3-Dehydroshikimate <=> Shikimate. Reaction R02413. No gene is listed for this step.
Step 5: Shikimate <=> Shikimate 3-phosphate. ATP + Shikimate <=> ADP + Shikimate 3-phosphate (R02412, EC 2.7.1.71). Catalysed by shikimate kinase: aroK (VO54_01916).
Step 6: Shikimate 3-phosphate <=> 5-O-(1-Carboxyvinyl)-3-phosphoshikimate. Phosphoenolpyruvate + Shikimate 3-phosphate <=> Orthophosphate + 5-O-(1-Carboxyvinyl)-3-phosphoshikimate (R03460, EC 2.5.1.19). Catalysed by 3-phosphoshikimate 1-carboxyvinyltransferase: aroA (VO54_02371).
Step 7: 5-O-(1-Carboxyvinyl)-3-phosphoshikimate <=> Chorismate. 5-O-(1-Carboxyvinyl)-3-phosphoshikimate <=> Chorismate + Orthophosphate (R01714, EC 4.2.3.5). Catalysed by chorismate synthase: aroC (VO54_02191).

## C5 isoprenoid biosynthesis, mevalonate pathway (module M00095, partly present)
Step 1: Acetyl-CoA <=> Acetoacetyl-CoA. 2 Acetyl-CoA <=> CoA + Acetoacetyl-CoA (R00238, EC 2.3.1.16, 2.3.1.9). Catalysed by acetyl-CoA C-acetyltransferase: thlA (VO54_00440), fadI (VO54_01749), VO54_01752; acetyl-CoA acyltransferase: fadA.
Step 2: Acetoacetyl-CoA + Acetyl-CoA <=> (S)-3-Hydroxy-3-methylglutaryl-CoA. (S)-3-Hydroxy-3-methylglutaryl-CoA + CoA <=> Acetyl-CoA + H2O + Acetoacetyl-CoA (R01978, EC 2.3.3.10). Catalysed by hydroxymethylglutaryl-CoA synthase: pksG (VO54_03485).
Step 3: (S)-3-Hydroxy-3-methylglutaryl-CoA <=> (R)-Mevalonate. Reaction R02082. No gene is listed for this step.
Step 4: (R)-Mevalonate <=> (R)-5-Phosphomevalonate. ATP + (R)-Mevalonate <=> ADP + (R)-5-Phosphomevalonate (R02245, EC 2.7.1.36). Catalysed by mevalonate kinase: VO54_00704.
Step 5: (R)-5-Phosphomevalonate <=> (R)-5-Diphosphomevalonate. Reaction R03245. No gene is listed for this step.
Step 6: (R)-5-Diphosphomevalonate <=> Isopentenyl diphosphate. ATP + (R)-5-Diphosphomevalonate <=> ADP + Orthophosphate + Isopentenyl diphosphate + CO2 (R01121, EC 4.1.1.33). Catalysed by diphosphomevalonate decarboxylase: VO54_03471.
Step 7: Isopentenyl diphosphate <=> Dimethylallyl diphosphate (R01123, EC 5.3.3.2). Catalysed by isopentenyl-diphosphate Delta-isomerase: idi (VO54_00663).

## Pyrimidine deoxyribonucleotide biosynthesis, UDP => dTTP (module M00938, partly present)
Step 1: UDP <=> dUDP. Reaction R02018 (nrdZ, nrdB), as in step 7 of module M00053.
Step 2: dUDP <=> dUTP. Reaction R02331 (ndk), as in step 8 of module M00053.
Step 3: dUTP <=> dUMP. dUTP + H2O <=> dUMP + Diphosphate (R02100, EC 3.6.1.23). Catalysed by dUTP diphosphatase: dut (VO54_03154).
Step 4: dUMP <=> dTMP. dUMP + 5,10-Methylenetetrahydrofolate <=> Dihydrofolate + dTMP (R02101, EC 2.1.1.45). Catalysed by thymidylate synthase: thyA (VO54_01909).
Step 5: dTMP <=> dTDP. Reaction R02094. No gene is listed for this step.
Step 6: dTDP <=> dTTP. ATP + dTDP <=> ADP + dTTP (R02093, EC 2.7.4.6). Catalysed by nucleoside-diphosphate kinase: ndk.

## Glucuronate degradation, glucuronate => pyruvate + glyceraldehyde-3P (module M00061, partly present)
Step 1: D-Glucuronate <=> D-Fructuronate (R01482, EC 5.3.1.12). Catalysed by glucuronate isomerase: uxaC (VO54_02383).
Step 2: D-Fructuronate <=> D-Mannonate. Reaction R02454. No gene is listed for this step.
Step 3: D-Mannonate <=> 2-Dehydro-3-deoxy-D-gluconate. D-Mannonate <=> 2-Dehydro-3-deoxy-D-gluconate + H2O (R05606, EC 4.2.1.8). Catalysed by mannonate dehydratase: uxuA (VO54_02384).
Step 4: 2-Dehydro-3-deoxy-D-gluconate <=> 2-Dehydro-3-deoxy-6-phospho-D-gluconate. ATP + 2-Dehydro-3-deoxy-D-gluconate <=> ADP + 2-Dehydro-3-deoxy-6-phospho-D-gluconate (R01541, EC 2.7.1.45). Catalysed by 2-dehydro-3-deoxygluconokinase: kdgK_1 (VO54_01666), kdgK_2 (VO54_02386).
Step 5: 2-Dehydro-3-deoxy-6-phospho-D-gluconate <=> Pyruvate + D-Glyceraldehyde 3-phosphate. 2-Dehydro-3-deoxy-6-phospho-D-gluconate <=> D-Glyceraldehyde 3-phosphate + Pyruvate (R05605, EC 4.1.2.14). Catalysed by 2-dehydro-3-deoxyphosphogluconate aldolase / (4S)-4-hydroxy-2-oxoglutarate aldolase: kdgA_1 (VO54_01665), kdgA_2 (VO54_02387).

## Tyrosine degradation, tyrosine => homogentisate (module M00044, partly present)
Step 1: L-Tyrosine <=> 3-(4-Hydroxyphenyl)pyruvate. L-Tyrosine + 2-Oxoglutarate <=> 3-(4-Hydroxyphenyl)pyruvate + L-Glutamate (R00734, EC 2.6.1.1, 2.6.1.9). Catalysed by aspartate aminotransferase: aspC_1 (VO54_00088), VO54_00424, aspC_2 (VO54_01972); histidinol-phosphate aminotransferase: hisC.
Step 2: 3-(4-Hydroxyphenyl)pyruvate <=> Homogentisate. 3-(4-Hydroxyphenyl)pyruvate + Oxygen <=> Homogentisate + CO2 (R02521, EC 1.13.11.27). Catalysed by 4-hydroxyphenylpyruvate dioxygenase: hpd (VO54_01261).
Step 3: Homogentisate <=> 4-Maleylacetoacetate. Homogentisate + Oxygen <=> 4-Maleylacetoacetate (R02519, EC 1.13.11.5). Catalysed by homogentisate 1,2-dioxygenase: hmgA (VO54_01259).
Step 4: 4-Maleylacetoacetate <=> 4-Fumarylacetoacetate. Reaction R03181. No gene is listed for this step.
Step 5: 4-Fumarylacetoacetate <=> Acetoacetate + Fumarate. Acetoacetate + Fumarate <=> 4-Fumarylacetoacetate + H2O (R01364, EC 3.7.1.2). Catalysed by fumarylacetoacetase: VO54_01263.

## Galacturonate degradation, bacteria, galacturonate => pyruvate + glyceraldehyde-3P (module M00631, partly present)
Step 1: D-Galacturonate <=> D-Tagaturonate (R01983, EC 5.3.1.12). Catalysed by glucuronate isomerase: uxaC.
Step 2: D-Tagaturonate <=> D-Altronate. Reaction R02555. No gene is listed for this step.
Step 3: D-Altronate <=> 2-Dehydro-3-deoxy-D-gluconate. D-Altronate <=> 2-Dehydro-3-deoxy-D-gluconate + H2O (R01540, EC 4.2.1.7). Catalysed by altronate hydrolase: uxaA (VO54_03056).
Step 4: 2-Dehydro-3-deoxy-D-gluconate <=> 2-Dehydro-3-deoxy-6-phospho-D-gluconate. Reaction R01541 (kdgK_1, kdgK_2), as in step 4 of module M00061.
Step 5: 2-Dehydro-3-deoxy-6-phospho-D-gluconate <=> Pyruvate + D-Glyceraldehyde 3-phosphate. Reaction R05605 (kdgA_1, kdgA_2), as in step 5 of module M00061.

## Molybdenum cofactor biosynthesis, GTP => molybdenum cofactor (module M00880, partly present)
Step 1: GTP <=> (8S)-3',8-Cyclo-7,8-dihydroguanosine 5'-triphosphate. GTP + S-Adenosyl-L-methionine + Reduced acceptor <=> (8S)-3',8-Cyclo-7,8-dihydroguanosine 5'-triphosphate + 5'-Deoxyadenosine + L-Methionine + Acceptor (R09394, EC 4.1.99.22). Catalysed by GTP 3',8-cyclase: moaA1 (VO54_00556).
Step 2: (8S)-3',8-Cyclo-7,8-dihydroguanosine 5'-triphosphate <=> Precursor Z. (8S)-3',8-Cyclo-7,8-dihydroguanosine 5'-triphosphate + H2O <=> Precursor Z + Diphosphate (R11372, EC 4.6.1.17). Catalysed by cyclic pyranopterin monophosphate synthase: moaC (VO54_00559).
Step 3: Precursor Z <=> Molybdopterin. Precursor Z + 2 Thiocarboxy-[sulfur-carrier protein] <=> Molybdopterin + 2 Sulfur-carrier protein (R09395, EC 2.8.1.12). Catalysed by molybdopterin synthase catalytic subunit: moaE (VO54_00568).
Step 4: Molybdopterin <=> Adenylated molybdopterin. Reaction R09726. No gene is listed for this step.
Step 5: Adenylated molybdopterin <=> Molybdoenzyme molybdenum cofactor. Adenylated molybdopterin + Molybdate <=> Molybdoenzyme molybdenum cofactor + AMP + H2O (R09735, EC 2.10.1.1). Catalysed by molybdopterin molybdotransferase: moeA (VO54_00557).

## Adenine ribonucleotide degradation, AMP => Urate (module M00958, partly present)
Step 1: AMP <=> IMP. Reaction R00181. No gene is listed for this step.
Step 2: IMP <=> Inosine. IMP + H2O <=> Inosine + Orthophosphate (R01126, EC 3.1.3.5). Catalysed by 5'-nucleotidase: VO54_01983; 5'/3'-nucleotidase: surE (VO54_02596).
Step 3: From the substrate of step 1: AMP <=> Adenosine. AMP + H2O <=> Adenosine + Orthophosphate (R00183, EC 3.1.3.5). Catalysed by 5'-nucleotidase: VO54_01983; 5'/3'-nucleotidase: surE.
Step 4: Adenosine <=> Inosine. Adenosine + H2O <=> Inosine + Ammonia (R01560, EC 3.5.4.4). Catalysed by adenosine deaminase CECR1: add2 (VO54_00955).
Step 5: Inosine <=> Hypoxanthine. Inosine + Orthophosphate <=> Hypoxanthine + alpha-D-Ribose 1-phosphate (R01863, EC 2.4.2.1). Catalysed by purine-nucleoside phosphorylase: deoD (VO54_01986).
Step 6: Hypoxanthine <=> Xanthine. Reaction R01768 or R01769. No gene is listed for this step.
Step 7: Xanthine <=> Urate. Reaction R02103 or R02107. No gene is listed for this step.

## UDP-MurNAc biosynthesis, Fru-6P => UDP-MurNAc (module M00995, partly present)
Step 1: D-Fructose 6-phosphate <=> D-Glucosamine 6-phosphate. L-Glutamine + D-Fructose 6-phosphate <=> L-Glutamate + D-Glucosamine 6-phosphate (R00768, EC 2.6.1.16). Catalysed by glutamine---fructose-6-phosphate transaminase (isomerizing): glmS (VO54_03372).
Step 2: D-Glucosamine 6-phosphate <=> alpha-D-Glucosamine 1-phosphate. Reaction R02060. No gene is listed for this step.
Step 3: alpha-D-Glucosamine 1-phosphate <=> N-Acetyl-alpha-D-glucosamine 1-phosphate. Reaction R05332. No gene is listed for this step.
Step 4: N-Acetyl-alpha-D-glucosamine 1-phosphate <=> UDP-N-acetyl-alpha-D-glucosamine. Reaction R00416. No gene is listed for this step.
Step 5: UDP-N-acetyl-alpha-D-glucosamine <=> UDP-N-acetyl-3-(1-carboxyvinyl)-D-glucosamine. Phosphoenolpyruvate + UDP-N-acetyl-alpha-D-glucosamine <=> UDP-N-acetyl-3-(1-carboxyvinyl)-D-glucosamine + Orthophosphate (R00660, EC 2.5.1.7). Catalysed by UDP-N-acetylglucosamine 1-carboxyvinyltransferase: murA (VO54_01968).
Step 6: UDP-N-acetyl-3-(1-carboxyvinyl)-D-glucosamine <=> UDP-N-acetylmuramate. UDP-N-acetylmuramate + NAD+ <=> UDP-N-acetyl-3-(1-carboxyvinyl)-D-glucosamine + NADH + H+ (R03191, EC 1.3.1.98). Catalysed by UDP-N-acetylmuramate dehydrogenase: murB (VO54_01974). Alternatively: UDP-N-acetylmuramate + NADP+ <=> UDP-N-acetyl-3-(1-carboxyvinyl)-D-glucosamine + NADPH + H+ (R03192, EC 1.3.1.98). Catalysed by UDP-N-acetylmuramate dehydrogenase: murB.

## Ornithine-ammonia cycle (module M00978, partly present)
Step 1: Ammonia <=> L-Glutamine. ATP + L-Glutamate + Ammonia <=> ADP + Orthophosphate + L-Glutamine (R00253, EC 6.3.1.2). Catalysed by glutamine synthetase: glnA (VO54_01331).
Step 2: L-Glutamine <=> Carbamoyl phosphate. 2 ATP + L-Glutamine + HCO3- + H2O <=> 2 ADP + Orthophosphate + L-Glutamate + Carbamoyl phosphate (R00575, EC 6.3.5.5). Catalysed by carbamoyl-phosphate synthase large subunit: carB (VO54_00636); carbamoyl-phosphate synthase small subunit: carA (VO54_00638).
Step 3: Carbamoyl phosphate <=> L-Citrulline. Reaction R01398. No gene is listed for this step.
Step 4: L-Citrulline <=> N-(L-Arginino)succinate. Reaction R01954 (argG), as in step 7 of module M00845.
Step 5: N-(L-Arginino)succinate <=> L-Arginine. Reaction R01086 (argH), as in step 8 of module M00845.
Step 6: L-Arginine <=> CO2 + Ammonia. Reaction R13308. No gene is listed for this step.

## Phenylalanine biosynthesis, chorismate => phenylpyruvate => phenylalanine (module M00024, partly present)
Step 1: Chorismate <=> Prephenate (R01715, EC 5.4.99.5). Catalysed by chorismate mutase: aroF (VO54_00708).
Step 2: Prephenate <=> Phenylpyruvate. Prephenate <=> Phenylpyruvate + H2O + CO2 (R01373, EC 4.2.1.51). Catalysed by prephenate dehydratase: pheA (VO54_00653).
Step 3: Phenylpyruvate <=> L-Phenylalanine. L-Phenylalanine + 2-Oxoglutarate <=> Phenylpyruvate + L-Glutamate (R00694, EC 2.6.1.1, 2.6.1.9). Catalysed by aspartate aminotransferase: aspC_1, VO54_00424, aspC_2; histidinol-phosphate aminotransferase: hisC.

## Methionine degradation (module M00035, partly present)
Step 1: L-Methionine <=> S-Adenosyl-L-methionine. Orthophosphate + Diphosphate + S-Adenosyl-L-methionine <=> ATP + L-Methionine + H2O (R00177, EC 2.5.1.6). Catalysed by S-adenosylmethionine synthetase: metK (VO54_02868).
Step 2: S-Adenosyl-L-methionine <=> S-Adenosyl-L-homocysteine. Reaction R04858. No gene is listed for this step.
Step 3: S-Adenosyl-L-homocysteine <=> L-Homocysteine. S-Adenosyl-L-homocysteine + H2O <=> Adenosine + L-Homocysteine (R00192, EC 3.13.2.1). Catalysed by adenosylhomocysteinase: ahcY (VO54_00797).
Step 4: L-Serine + L-Homocysteine <=> L-Cystathionine. L-Serine + L-Homocysteine <=> L-Cystathionine + H2O (R01290, EC 4.2.1.22). Catalysed by cystathionine beta-synthase: cbs_1 (VO54_00107), cbs_2 (VO54_01609).

## C1-unit interconversion, prokaryotes (module M00140, partly present)
Step 1: Tetrahydrofolate <=> 5,10-Methylenetetrahydrofolate. 5,10-Methylenetetrahydrofolate + Glycine + H2O <=> Tetrahydrofolate + L-Serine (R00945, EC 2.1.2.1). Catalysed by glycine hydroxymethyltransferase: glyA (VO54_03326).
Step 2: 5,10-Methylenetetrahydrofolate <=> 5,10-Methenyltetrahydrofolate. 5,10-Methylenetetrahydrofolate + NADP+ <=> 5,10-Methenyltetrahydrofolate + NADPH (R01220, EC 1.5.1.5). Catalysed by methylenetetrahydrofolate dehydrogenase (NADP+) / methenyltetrahydrofolate cyclohydrolase: folD (VO54_02806).
Step 3: 5,10-Methenyltetrahydrofolate <=> 10-Formyltetrahydrofolate. 5,10-Methenyltetrahydrofolate + H2O <=> 10-Formyltetrahydrofolate + H+ (R01655, EC 3.5.4.9). Catalysed by methylenetetrahydrofolate dehydrogenase (NADP+) / methenyltetrahydrofolate cyclohydrolase: folD.
Step 4: 10-Formyltetrahydrofolate <=> Tetrahydrofolate. Reaction R00943. No gene is listed for this step.

## C4-dicarboxylic acid cycle, phosphoenolpyruvate carboxykinase type (module M00170, partly present)
Step 1: Phosphoenolpyruvate <=> Oxaloacetate. Orthophosphate + Oxaloacetate <=> H2O + Phosphoenolpyruvate + CO2 (R00345, EC 4.1.1.31). Catalysed by phosphoenolpyruvate carboxylase: ppc (VO54_00728).
Step 2: Oxaloacetate <=> L-Aspartate. L-Aspartate + 2-Oxoglutarate <=> Oxaloacetate + L-Glutamate (R00355, EC 2.6.1.1). Catalysed by aspartate aminotransferase: aspC_1, VO54_00424, aspC_2.
Step 3: L-Aspartate <=> Oxaloacetate. Reaction R00355 (aspC_1, VO54_00424, aspC_2), as in step 2 of module M00170.
Step 4: Oxaloacetate <=> Phosphoenolpyruvate. Reaction R00341 (pckA), as in step 1 of module M00003.

## Assimilatory sulfate reduction, sulfate => H2S (module M00176, partly present)
Step 1: Sulfate <=> Adenylyl sulfate. ATP + Sulfate <=> Diphosphate + Adenylyl sulfate (R00529, EC 2.7.7.4). Catalysed by sulfate adenylyltransferase subunit 1: cysNC (VO54_03377); sulfate adenylyltransferase subunit 2: cysD (VO54_03376).
Step 2: Adenylyl sulfate <=> 3'-Phosphoadenylyl sulfate. Reaction R00509. No gene is listed for this step.
